A KEGG organism pathway
Organism: Vagococcus carniphilus (Prokaryotes > Bacteria > Bacilli > Vagococcus)
Projected from a reference pathway through KEGG orthologs, so not all of it need apply to this organism.
Only part of this genome's gene assignments is listed here.

## Reaction sequence 1
(1) beta-D-Glucose 6-phosphate <=> D-Glucono-1,5-lactone 6-phosphate. beta-D-Glucose 6-phosphate + NADP+ <=> D-Glucono-1,5-lactone 6-phosphate + NADPH + H+ (R02736, EC 1.1.1.363, 1.1.1.49). Catalysed by glucose-6-phosphate 1-dehydrogenase: H9L18_03280. Alternatively: beta-D-Glucose 6-phosphate + NAD+ <=> D-Glucono-1,5-lactone 6-phosphate + NADH + H+ (R10907, EC 1.1.1.363). Catalysed by glucose-6-phosphate 1-dehydrogenase: H9L18_03280.
(2) D-Glucono-1,5-lactone 6-phosphate <=> 6-Phospho-D-gluconate. D-Glucono-1,5-lactone 6-phosphate + H2O <=> 6-Phospho-D-gluconate (R02035, EC 3.1.1.31). Catalysed by 6-phosphogluconolactonase: H9L18_10050.
(3) 6-Phospho-D-gluconate <=> D-Ribulose 5-phosphate. 6-Phospho-D-gluconate + NADP+ <=> D-Ribulose 5-phosphate + CO2 + NADPH + H+ (R01528, EC 1.1.1.44). Catalysed by 6-phosphogluconate dehydrogenase: gndA (H9L18_07065), gnd (H9L18_13865). Alternatively: 6-Phospho-D-gluconate + NAD+ <=> D-Ribulose 5-phosphate + CO2 + NADH + H+ (R10221, EC 1.1.1.343). Catalysed by 6-phosphogluconate dehydrogenase: gndA, gnd.
(4) D-Ribulose 5-phosphate <=> D-Xylulose 5-phosphate (R01529, EC 5.1.3.1). Catalysed by ribulose-phosphate 3-epimerase: H9L18_01845.
(5) From the product of step 3: D-Ribulose 5-phosphate <=> D-Ribose 5-phosphate. D-Ribose 5-phosphate <=> D-Ribulose 5-phosphate (R01056, EC 5.3.1.6). Catalysed by ribose 5-phosphate isomerase A: rpiA (H9L18_01035); ribose 5-phosphate isomerase B: H9L18_12470.
(6) D-Ribose 5-phosphate + D-Xylulose 5-phosphate <=> Sedoheptulose 7-phosphate + D-Glyceraldehyde 3-phosphate. Sedoheptulose 7-phosphate + D-Glyceraldehyde 3-phosphate <=> D-Ribose 5-phosphate + D-Xylulose 5-phosphate (R01641, EC 2.2.1.1). Catalysed by transketolase: tkt (H9L18_10185), tkt (H9L18_12430).
(7) Sedoheptulose 7-phosphate + D-Glyceraldehyde 3-phosphate <=> D-Erythrose 4-phosphate + D-Fructose 6-phosphate (R08575, EC 2.2.1.2). Catalysed by transaldolase: fsa (H9L18_12155), fsa (H9L18_12465).
(8) D-Erythrose 4-phosphate + D-Xylulose 5-phosphate <=> D-Fructose 6-phosphate + D-Glyceraldehyde 3-phosphate. D-Fructose 6-phosphate + D-Glyceraldehyde 3-phosphate <=> D-Erythrose 4-phosphate + D-Xylulose 5-phosphate (R01067, EC 2.2.1.1). Catalysed by transketolase: tkt.
(9) D-Fructose 6-phosphate <=> alpha-D-Glucose 6-phosphate. alpha-D-Glucose 6-phosphate <=> D-Fructose 6-phosphate (R13199, EC 5.3.1.9). Catalysed by glucose-6-phosphate isomerase: H9L18_08820.
(10) alpha-D-Glucose 6-phosphate <=> beta-D-Glucose 6-phosphate (R02739, EC 5.3.1.9). Catalysed by glucose-6-phosphate isomerase: H9L18_08820.

## Reaction sequence 2
(1) Ascorbate <=> L-Ascorbate 6-phosphate. Protein N(pi)-phospho-L-histidine + Ascorbate <=> Protein histidine + L-Ascorbate 6-phosphate (R07671, EC 2.7.1.194). Catalysed by ascorbate PTS system EIIA or EIIAB component: H9L18_05280, H9L18_12400; ascorbate PTS system EIIB component: H9L18_05290, H9L18_12040, H9L18_12395, H9L18_14045; ascorbate PTS system EIIC component: H9L18_05285, H9L18_12035, H9L18_12390, H9L18_14040.
(2) L-Ascorbate 6-phosphate <=> 3-Dehydro-L-gulonate 6-phosphate. L-Ascorbate 6-phosphate + H2O <=> 3-Dehydro-L-gulonate 6-phosphate (R07677, EC 3.1.1.-). Catalysed by L-ascorbate 6-phosphate lactonase: ulaG (H9L18_05275).
(3) 3-Dehydro-L-gulonate 6-phosphate <=> L-Xylulose 5-phosphate. 3-Dehydro-L-gulonate 6-phosphate + H+ <=> L-Xylulose 5-phosphate + CO2 (R07125, EC 4.1.1.85). Catalysed by 3-dehydro-L-gulonate-6-phosphate decarboxylase: H9L18_05295.
(4) L-Xylulose 5-phosphate <=> L-Ribulose 5-phosphate. L-Ribulose 5-phosphate <=> L-Xylulose 5-phosphate (R03244, EC 5.1.3.22). Catalysed by L-ribulose-5-phosphate 3-epimerase: H9L18_01910, H9L18_05300.
(5) L-Ribulose 5-phosphate <=> D-Xylulose 5-phosphate (R05850, EC 5.1.3.4). Catalysed by L-ribulose-5-phosphate 4-epimerase: araD (H9L18_05305).

## Reaction sequence 3
(1) D-Ribulose 5-phosphate + Formaldehyde <=> D-arabino-Hex-3-ulose 6-phosphate (R05338, EC 4.1.2.43). Catalysed by 3-hexulose-6-phosphate synthase: H9L18_04415.
(2) D-arabino-Hex-3-ulose 6-phosphate <=> D-Fructose 6-phosphate (R05339, EC 5.3.1.27). Catalysed by 6-phospho-3-hexuloisomerase: hxlB (H9L18_04420).
(3) D-Fructose 6-phosphate <=> D-Fructose 1,6-bisphosphate. ATP + D-Fructose 6-phosphate <=> ADP + D-Fructose 1,6-bisphosphate (R00756, EC 2.7.1.11). Catalysed by 6-phosphofructokinase 1: pfkA (H9L18_07465).
(4) D-Fructose 1,6-bisphosphate <=> D-Glyceraldehyde 3-phosphate. D-Fructose 1,6-bisphosphate <=> Glycerone phosphate + D-Glyceraldehyde 3-phosphate (R01068, EC 4.1.2.13). Catalysed by fructose-bisphosphate aldolase, class I: H9L18_09935, H9L18_12410; fructose-bisphosphate aldolase, class II: H9L18_05680, H9L18_14030.

## Reaction sequence 4
(1) Acetyl-CoA <=> Acetyl phosphate. Acetyl-CoA + Orthophosphate <=> CoA + Acetyl phosphate (R00230, EC 2.3.1.8). Catalysed by phosphate acetyltransferase: pta (H9L18_14190); putative phosphotransacetylase: H9L18_11665.
(2) Acetyl phosphate <=> Acetate. ATP + Acetate <=> ADP + Acetyl phosphate (R00315, EC 2.7.2.1). Catalysed by acetate kinase: H9L18_02475, H9L18_05450.

## Reaction sequence 5 (genes listed for only part of it)
(1) CO2 + D-Ribulose 1,5-bisphosphate <=> 3-Phospho-D-glycerate. Reaction R00024.
(2) 3-Phospho-D-glycerate <=> 3-Phospho-D-glyceroyl phosphate. ATP + 3-Phospho-D-glycerate <=> ADP + 3-Phospho-D-glyceroyl phosphate (R01512, EC 2.7.2.3). Catalysed by phosphoglycerate kinase: H9L18_04765.
(3) 3-Phospho-D-glyceroyl phosphate <=> D-Glyceraldehyde 3-phosphate. D-Glyceraldehyde 3-phosphate + Orthophosphate + NAD+ <=> 3-Phospho-D-glyceroyl phosphate + NADH + H+ (R01061, EC 1.2.1.12). Catalysed by glyceraldehyde 3-phosphate dehydrogenase (phosphorylating): gap (H9L18_04760), gap (H9L18_10575).
(4) D-Glyceraldehyde 3-phosphate <=> Glycerone phosphate (R01015, EC 5.3.1.1). Catalysed by triosephosphate isomerase (TIM): H9L18_04770, H9L18_12435, H9L18_12440.
(5) D-Glyceraldehyde 3-phosphate + Glycerone phosphate <=> D-Fructose 1,6-bisphosphate. Reaction R01068 (H9L18_09935, H9L18_12410, H9L18_05680, H9L18_14030), as in step 4 of reaction sequence 3.
(6) D-Fructose 1,6-bisphosphate <=> D-Fructose 6-phosphate. D-Fructose 1,6-bisphosphate + H2O <=> D-Fructose 6-phosphate + Orthophosphate (R00762, EC 3.1.3.11). Catalysed by fructose-1,6-bisphosphatase III: H9L18_03085.
(7) D-Fructose 6-phosphate + D-Glyceraldehyde 3-phosphate <=> D-Erythrose 4-phosphate + D-Xylulose 5-phosphate. Reaction R01067 (tkt), as in step 8 of reaction sequence 1.
(8) D-Erythrose 4-phosphate + Glycerone phosphate <=> Sedoheptulose 1,7-bisphosphate. Sedoheptulose 1,7-bisphosphate <=> Glycerone phosphate + D-Erythrose 4-phosphate (R01829, EC 4.1.2.13). Catalysed by fructose-bisphosphate aldolase, class I: H9L18_09935, H9L18_12410; fructose-bisphosphate aldolase, class II: H9L18_05680, H9L18_14030.
(9) From the product of step 7: D-Erythrose 4-phosphate + D-Fructose 6-phosphate <=> Sedoheptulose 7-phosphate + D-Glyceraldehyde 3-phosphate. Reaction R08575 (fsa), as in step 7 of reaction sequence 1.
(10) From the product of step 8: Sedoheptulose 1,7-bisphosphate <=> Sedoheptulose 7-phosphate. Reaction R01845.
(11) Sedoheptulose 7-phosphate + D-Glyceraldehyde 3-phosphate <=> D-Ribose 5-phosphate + D-Xylulose 5-phosphate. Reaction R01641 (tkt), as in step 6 of reaction sequence 1.
(12) D-Ribose 5-phosphate <=> D-Ribulose 5-phosphate. Reaction R01056 (rpiA, H9L18_12470), as in step 5 of reaction sequence 1.
(13) From the product of step 11: D-Xylulose 5-phosphate <=> D-Ribulose 5-phosphate. Reaction R01529 (H9L18_01845), as in step 4 of reaction sequence 1.
(14) D-Ribulose 5-phosphate <=> D-Ribulose 1,5-bisphosphate. Reaction R01523.

## Reaction sequence 6 (genes listed for only part of it)
(1) D-Gluconic acid <=> 2-Dehydro-3-deoxy-D-gluconate. Reaction R01538.
(2) 2-Dehydro-3-deoxy-D-gluconate <=> 2-Dehydro-3-deoxy-6-phospho-D-gluconate. ATP + 2-Dehydro-3-deoxy-D-gluconate <=> ADP + 2-Dehydro-3-deoxy-6-phospho-D-gluconate (R01541, EC 2.7.1.45). Catalysed by 2-dehydro-3-deoxygluconokinase: H9L18_04410, H9L18_09895.
(3) 2-Dehydro-3-deoxy-6-phospho-D-gluconate <=> D-Glyceraldehyde 3-phosphate + Pyruvate (R05605, EC 4.1.2.14). Catalysed by 2-dehydro-3-deoxyphosphogluconate aldolase / (4S)-4-hydroxy-2-oxoglutarate aldolase: H9L18_04425.
(4) D-Glyceraldehyde 3-phosphate <=> 3-Phospho-D-glyceroyl phosphate. Reaction R01061 (gap), as in step 3 of reaction sequence 5.
(5) 3-Phospho-D-glyceroyl phosphate <=> 3-Phospho-D-glycerate. Reaction R01512 (H9L18_04765), as in step 2 of reaction sequence 5.

## Further reactions
* Acetyl-CoA <=> Malonyl-CoA. ATP + Acetyl-CoA + HCO3- <=> ADP + Orthophosphate + Malonyl-CoA (R00742, EC 6.4.1.2). Catalysed by acetyl-CoA carboxylase, biotin carboxylase subunit: H9L18_09120; acetyl-CoA carboxylase carboxyl transferase subunit alpha: H9L18_09110; acetyl-CoA carboxylase carboxyl transferase subunit beta: H9L18_09115; acetyl-CoA carboxylase biotin carboxyl carrier protein: accB (H9L18_09130).
* Propenoyl-CoA <=> Propanoyl-CoA. Propanoyl-CoA + NADP+ <=> Propenoyl-CoA + NADPH + H+ (R00919, EC 1.3.1.-). Catalysed by acrylyl-CoA reductase (NADPH): H9L18_14250.
* Fumarate <=> (S)-Malate. (S)-Malate <=> Fumarate + H2O (R01082, EC 4.2.1.2). Catalysed by fumarate hydratase, class II: fumC (H9L18_07220).
* (S)-3-Hydroxybutanoyl-CoA <=> Acetoacetyl-CoA. (S)-3-Hydroxybutanoyl-CoA + NAD+ <=> Acetoacetyl-CoA + NADH + H+ (R01975, EC 1.1.1.35). Catalysed by 3-hydroxyacyl-CoA dehydrogenase: H9L18_12175.
* Acetoacetyl-CoA <=> Acetyl-CoA. 2 Acetyl-CoA <=> CoA + Acetoacetyl-CoA (R00238, EC 2.3.1.16, 2.3.1.9). Catalysed by acetyl-CoA C-acetyltransferase: H9L18_06285, H9L18_10310; acetyl-CoA acyltransferase: H9L18_12170.
* Catechol <=> 2-Hydroxymuconate semialdehyde. Catechol + Oxygen <=> 2-Hydroxymuconate semialdehyde (R00816, EC 1.13.11.2). Catalysed by catechol 2,3-dioxygenase: H9L18_04145, H9L18_09810.
* 2-Hydroxymuconate <=> gamma-Oxalocrotonate (R03966, EC 5.3.2.6). Catalysed by 4-oxalocrotonate tautomerase: H9L18_05130.
* Acetaldehyde <=> Acetyl-CoA. Acetaldehyde + CoA + NAD+ <=> Acetyl-CoA + NADH + H+ (R00228, EC 1.2.1.10). Catalysed by acetaldehyde dehydrogenase (acetylating): H9L18_11680; acetaldehyde dehydrogenase / alcohol dehydrogenase: adhE (H9L18_02390).
* 4-Methylcatechol <=> 2-Hydroxy-5-methyl-cis,cis-muconic semialdehyde. 4-Methylcatechol + Oxygen <=> 2-Hydroxy-5-methyl-cis,cis-muconic semialdehyde (R05295, EC 1.13.11.2). Catalysed by catechol 2,3-dioxygenase: H9L18_04145, H9L18_09810.
* 2-Hydroxy-5-methyl-cis,cis-muconate <=> 2-Oxo-5-methyl-cis-muconate (R05389, EC 5.3.2.6). Catalysed by 4-oxalocrotonate tautomerase: H9L18_05130.
* Acetyl-CoA <=> Pyruvate. 2 Reduced ferredoxin + Acetyl-CoA + CO2 + 2 H+ <=> 2 Oxidized ferredoxin + Pyruvate + CoA (R01196, EC 1.2.7.1). Catalysed by pyruvate-ferredoxin/flavodoxin oxidoreductase: nifJ (H9L18_04940), nifJ (H9L18_10395).
* Acetyl-CoA <=> Pyruvate. Pyruvate + CoA + Oxidized flavodoxin <=> Acetyl-CoA + CO2 + Reduced flavodoxin (R10866, EC 1.2.8.1). Catalysed by pyruvate-ferredoxin/flavodoxin oxidoreductase: nifJ.
* Pyruvate <=> Phosphoenolpyruvate. ATP + Pyruvate + Orthophosphate <=> AMP + Phosphoenolpyruvate + Diphosphate (R00206, EC 2.7.9.1). Catalysed by pyruvate, orthophosphate dikinase: ppdK (H9L18_05775).
* Pyruvate <=> Oxaloacetate. ATP + Pyruvate + HCO3- <=> ADP + Orthophosphate + Oxaloacetate (R00344, EC 6.4.1.1). Catalysed by pyruvate carboxylase: H9L18_09440.
* (R)-3-Hydroxybutanoyl-CoA <=> Crotonoyl-CoA. (R)-3-Hydroxybutanoyl-CoA <=> Crotonoyl-CoA + H2O (R03027, EC 4.2.1.55). Catalysed by 3-hydroxybutyryl-CoA dehydratase: H9L18_06295, H9L18_08780.
* 2-Oxoglutarate <=> L-Glutamate. L-Glutamate + NADP+ + H2O <=> 2-Oxoglutarate + Ammonia + NADPH + H+ (R00248, EC 1.4.1.4). Catalysed by glutamate dehydrogenase (NADP+): gdhA (H9L18_08825).
* Glycine <=> L-Serine. 5,10-Methylenetetrahydrofolate + Glycine + H2O <=> Tetrahydrofolate + L-Serine (R00945, EC 2.1.2.1). Catalysed by glycine hydroxymethyltransferase: H9L18_10010.
* D-Glycerate <=> 2-Phospho-D-glycerate. D-Glycerate + ATP <=> 2-Phospho-D-glycerate + ADP (R08572, EC 2.7.1.165). Catalysed by glycerate 2-kinase: H9L18_04280, H9L18_05355.
* 2-Phospho-D-glycerate <=> Phosphoenolpyruvate. 2-Phospho-D-glycerate <=> Phosphoenolpyruvate + H2O (R00658, EC 4.2.1.11). Catalysed by enolase 1/2/3: eno (H9L18_04780).
* (3S)-3-Hydroxyadipyl-CoA <=> 3-Oxoadipyl-CoA. (3S)-3-Hydroxyadipyl-CoA + NAD+ <=> 3-Oxoadipyl-CoA + NADH + H+ (R06941, EC 1.1.1.157). Catalysed by 3-hydroxybutyryl-CoA dehydrogenase: H9L18_02345.
* 3-Oxoadipyl-CoA <=> Succinyl-CoA. Succinyl-CoA + Acetyl-CoA <=> CoA + 3-Oxoadipyl-CoA (R00829, EC 2.3.1.16). Catalysed by acetyl-CoA acyltransferase: H9L18_12170.
* Formate + Tetrahydrofolate <=> 10-Formyltetrahydrofolate. Tetrahydrofolate + Formate + ATP <=> ADP + Orthophosphate + 10-Formyltetrahydrofolate (R00943, EC 6.3.4.3). Catalysed by formate--tetrahydrofolate ligase: H9L18_10730.
* 10-Formyltetrahydrofolate <=> 5,10-Methenyltetrahydrofolate. 5,10-Methenyltetrahydrofolate + H2O <=> 10-Formyltetrahydrofolate + H+ (R01655, EC 3.5.4.9). Catalysed by methylenetetrahydrofolate dehydrogenase (NADP+) / methenyltetrahydrofolate cyclohydrolase: H9L18_03135, H9L18_07180.
* 5,10-Methenyltetrahydrofolate <=> 5,10-Methylenetetrahydrofolate. 5,10-Methylenetetrahydrofolate + NADP+ <=> 5,10-Methenyltetrahydrofolate + NADPH (R01220, EC 1.5.1.5). Catalysed by methylenetetrahydrofolate dehydrogenase (NADP+) / methenyltetrahydrofolate cyclohydrolase: H9L18_03135, H9L18_07180.
* L-Aspartate <=> 4-Phospho-L-aspartate. ATP + L-Aspartate <=> ADP + 4-Phospho-L-aspartate (R00480, EC 2.7.2.4). Catalysed by aspartate kinase: H9L18_03510.
* 4-Phospho-L-aspartate <=> L-Aspartate 4-semialdehyde. L-Aspartate 4-semialdehyde + Orthophosphate + NADP+ <=> 4-Phospho-L-aspartate + NADPH + H+ (R02291, EC 1.2.1.11). Catalysed by aspartate-semialdehyde dehydrogenase: H9L18_02670.
* Oxaloacetate <=> Phosphoenolpyruvate. ATP + Oxaloacetate <=> ADP + Phosphoenolpyruvate + CO2 (R00341, EC 4.1.1.49). Catalysed by phosphoenolpyruvate carboxykinase (ATP): H9L18_08375.
* Acetaldehyde <=> Acetate. Acetaldehyde + NAD+ + H2O <=> Acetate + NADH + H+ (R00710, EC 1.2.1.3). Catalysed by aldehyde dehydrogenase (NAD+): H9L18_05675, H9L18_06680.
* Ethylene glycol <=> Glycolaldehyde. Ethylene glycol + NAD+ <=> Glycolaldehyde + NADH + H+ (R01781, EC 1.1.1.77). Catalysed by lactaldehyde reductase: fucO (H9L18_11300).
* Pyruvate <=> Phosphoenolpyruvate. ATP + Pyruvate <=> ADP + Phosphoenolpyruvate (R00200, EC 2.7.1.40). Catalysed by pyruvate kinase: pyk (H9L18_07470).
* Pyruvate <=> Acetyl-CoA. Pyruvate + CoA + NAD+ <=> Acetyl-CoA + CO2 + NADH + H+ (R00209, EC 1.2.1.104). Catalysed by pyruvate dehydrogenase E1 component subunit alpha: pdhA (H9L18_10290); pyruvate dehydrogenase E1 component subunit beta: H9L18_10285; dihydrolipoyl dehydrogenase: lpdA (H9L18_04705), lpdA (H9L18_06100), lpdA (H9L18_10275); pyruvate dehydrogenase E2 component (dihydrolipoyllysine-residue acetyltransferase): H9L18_04720, H9L18_10280.
* Pyruvate <=> Acetyl-CoA. Acetyl-CoA + Formate <=> CoA + Pyruvate (R00212, EC 2.3.1.54). Catalysed by formate C-acetyltransferase: pflB (H9L18_08645).
* (S)-3-Hydroxybutanoyl-CoA <=> Acetoacetyl-CoA. (S)-3-Hydroxybutanoyl-CoA + NADP+ <=> Acetoacetyl-CoA + NADPH + H+ (R01976, EC 1.1.1.157). Catalysed by 3-hydroxybutyryl-CoA dehydrogenase: H9L18_02345.
* 2-Oxoglutarate <=> Succinyl-CoA. 2-Oxoglutarate + CoA + NAD+ <=> Succinyl-CoA + CO2 + NADH + H+ (R08549, EC 1.2.1.105). Catalysed by dihydrolipoyl dehydrogenase: lpdA.
* L-Glutamate <=> 4-Aminobutanoate. L-Glutamate <=> 4-Aminobutanoate + CO2 (R00261, EC 4.1.1.15). Catalysed by glutamate decarboxylase: H9L18_13725.
* L-Glutamyl-tRNA(Glu) <=> (S)-4-Amino-5-oxopentanoate. L-Glutamyl-tRNA(Glu) + NADPH + H+ <=> (S)-4-Amino-5-oxopentanoate + tRNA(Glu) + NADP+ (R04109, EC 1.2.1.70). Catalysed by glutamyl-tRNA reductase: H9L18_11515.
* (S)-4-Amino-5-oxopentanoate <=> 5-Aminolevulinate. 5-Aminolevulinate <=> (S)-4-Amino-5-oxopentanoate (R02272, EC 5.4.3.8). Catalysed by glutamate-1-semialdehyde 2,1-aminomutase: hemL (H9L18_11495).
* 5-Aminolevulinate <=> Porphobilinogen. 2 5-Aminolevulinate <=> Porphobilinogen + 2 H2O (R00036, EC 4.2.1.24). Catalysed by porphobilinogen synthase: hemB (H9L18_11500).
* Porphobilinogen <=> Hydroxymethylbilane. 4 Porphobilinogen + H2O <=> Hydroxymethylbilane + 4 Ammonia (R00084, EC 2.5.1.61). Catalysed by hydroxymethylbilane synthase: hemC (H9L18_11510).
* Hydroxymethylbilane <=> Uroporphyrinogen III. Hydroxymethylbilane <=> Uroporphyrinogen III + H2O (R03165, EC 4.2.1.75). Catalysed by uroporphyrinogen-III synthase: H9L18_11505; uroporphyrinogen III methyltransferase / synthase: cobA (H9L18_11565).
* Uroporphyrinogen III <=> Precorrin 2. 2 S-Adenosyl-L-methionine + Uroporphyrinogen III <=> 2 S-Adenosyl-L-homocysteine + Precorrin 2 (R03194, EC 2.1.1.107). Catalysed by uroporphyrinogen III methyltransferase / synthase: cobA.
* Glycerone phosphate <=> Methylglyoxal. Glycerone phosphate <=> Methylglyoxal + Orthophosphate (R01016, EC 4.2.3.3). Catalysed by methylglyoxal synthase: H9L18_02215.
* D-Ribose 5-phosphate <=> 5-Phospho-alpha-D-ribose 1-diphosphate. ATP + D-Ribose 5-phosphate <=> AMP + 5-Phospho-alpha-D-ribose 1-diphosphate (R01049, EC 2.7.6.1). Catalysed by ribose-phosphate pyrophosphokinase: H9L18_14330.
* Glutaconyl-1-CoA <=> Crotonoyl-CoA. Glutaconyl-1-CoA <=> Crotonoyl-CoA + CO2 (R03028, EC 1.3.8.6, 7.2.4.5). Catalysed by carboxybiotin decarboxylase: H9L18_06175; glutaconyl-CoA/methylmalonyl-CoA decarboxylase subunit gamma: H9L18_06170.
* L-Serine <=> O-Acetyl-L-serine. L-Serine + Acetyl-CoA <=> O-Acetyl-L-serine + CoA (R00586, EC 2.3.1.30). Catalysed by serine O-acetyltransferase: cysE (H9L18_13345).
* Hydrogen sulfide + O-Acetyl-L-serine <=> Acetate + L-Cysteine. O-Acetyl-L-serine + Hydrogen sulfide <=> L-Cysteine + Acetate (R00897, EC 2.5.1.47). Catalysed by cysteine synthase: cysK (H9L18_09685).
* L-Serine <=> 5,10-Methylenetetrahydromethanopterin. L-Serine + 5,6,7,8-Tetrahydromethanopterin <=> 5,10-Methylenetetrahydromethanopterin + Glycine + H2O (R09099, EC 2.1.2.1). Catalysed by glycine hydroxymethyltransferase: H9L18_10010.
* 2-Phospho-D-glycerate <=> 3-Phospho-D-glycerate (R01518, EC 5.4.2.11, 5.4.2.12). Catalysed by 2,3-bisphosphoglycerate-dependent phosphoglycerate mutase: gpmA (H9L18_01030); 2,3-bisphosphoglycerate-independent phosphoglycerate mutase: H9L18_04775.
* alpha-D-Glucose 6-phosphate <=> beta-D-Fructose 6-phosphate (R02740, EC 5.3.1.9). Catalysed by glucose-6-phosphate isomerase: H9L18_08820.
* 2,3-Dihydroxytoluene <=> 2-Hydroxy-6-keto-2,4-heptadienoate. 2,3-Dihydroxytoluene + Oxygen <=> 2-Hydroxy-6-keto-2,4-heptadienoate (R04089, EC 1.13.11.2). Catalysed by catechol 2,3-dioxygenase: H9L18_04145, H9L18_09810.
* D-Gluconic acid <=> 6-Phospho-D-gluconate. ATP + D-Gluconic acid <=> ADP + 6-Phospho-D-gluconate (R01737, EC 2.7.1.12). Catalysed by gluconokinase: H9L18_10660.
* 3-Hydroxypimeloyl-CoA <=> 3-Oxopimeloyl-CoA. 3-Hydroxypimeloyl-CoA + NAD+ <=> 3-Oxopimeloyl-CoA + NADH + H+ (R05305, EC 1.1.1.35). Catalysed by 3-hydroxyacyl-CoA dehydrogenase: H9L18_12175.
* 3-Oxopimeloyl-CoA <=> Glutaryl-CoA. 3-Oxopimeloyl-CoA + CoA <=> Glutaryl-CoA + Acetyl-CoA (R05586, EC 2.3.1.16). Catalysed by acetyl-CoA acyltransferase: H9L18_12170.
* (S)-Allantoin <=> Allantoate. (S)-Allantoin + H2O <=> Allantoate (R02425, EC 3.5.2.5). Catalysed by allantoinase: allB (H9L18_06520).
* Ammonia <=> L-Glutamine. ATP + L-Glutamate + Ammonia <=> ADP + Orthophosphate + L-Glutamine (R00253, EC 6.3.1.2). Catalysed by glutamine synthetase: glnA (H9L18_06800).
* (S)-Ureidoglycolate <=> Oxalureate. (S)-Ureidoglycolate + NAD+ <=> Oxalureate + NADH + H+ (R02935, EC 1.1.1.350). Catalysed by ureidoglycolate dehydrogenase (NAD+): allD (H9L18_06540).
* (S)-Ureidoglycolate <=> Oxalureate. (S)-Ureidoglycolate + NADP+ <=> Oxalureate + NADPH + H+ (R02936, EC 1.1.1.154). Catalysed by ureidoglycolate dehydrogenase (NAD+): allD.
* Allantoate <=> (S)-Ureidoglycine. Allantoate + H2O <=> (S)-Ureidoglycine + Ammonia + CO2 (R02423, EC 3.5.3.9). Catalysed by allantoate deiminase: allC (H9L18_06525).
* (S)-Ureidoglycine <=> (S)-Ureidoglycolate. (S)-Ureidoglycine + H2O <=> (S)-Ureidoglycolate + Ammonia (R05554, EC 3.5.3.26). Catalysed by (S)-ureidoglycine aminohydrolase: H9L18_06535.
* Acrylic acid <=> Acrylamide. Acrylic acid + Ammonia <=> Acrylamide + H2O (R05551, EC 3.5.1.4). Catalysed by amidase: H9L18_07105, H9L18_12135.
* 3'-Phosphoadenylyl sulfate <=> Adenylyl sulfate. 3'-Phosphoadenylyl sulfate + H2O <=> Adenylyl sulfate + Orthophosphate (R00508, EC 3.1.3.7). Catalysed by bifunctional oligoribonuclease and PAP phosphatase NrnA: H9L18_02690.
* Carbamoyl phosphate <=> Ammonia + CO2. ATP + Ammonia + HCO3- <=> ADP + Carbamoyl phosphate + H2O (R00150, EC 2.7.2.2). Catalysed by carbamate kinase: arcC (H9L18_06555).
* D-Glucose 1-phosphate <=> UDP-glucose. UTP + D-Glucose 1-phosphate <=> Diphosphate + UDP-glucose (R00289, EC 2.7.7.9). Catalysed by UTP--glucose-1-phosphate uridylyltransferase: galU (H9L18_03910), galU (H9L18_05540).
* (R)-Lactate <=> Pyruvate. (R)-Lactate + NAD+ <=> Pyruvate + NADH + H+ (R00704, EC 1.1.1.28). Catalysed by D-lactate dehydrogenase: H9L18_12060.
* Ethanol <=> Acetaldehyde. Ethanol + NAD+ <=> Acetaldehyde + NADH + H+ (R00754, EC 1.1.1.1). Catalysed by acetaldehyde dehydrogenase / alcohol dehydrogenase: adhE.
* D-Fructose 1-phosphate <=> Glycerone phosphate. D-Fructose 1-phosphate <=> Glycerone phosphate + D-Glyceraldehyde (R02568, EC 4.1.2.13). Catalysed by fructose-bisphosphate aldolase, class I: H9L18_09935, H9L18_12410; fructose-bisphosphate aldolase, class II: H9L18_05680, H9L18_14030.
* alpha-D-Glucose <=> beta-D-Glucose (R01602, EC 5.1.3.3). Catalysed by aldose 1-epimerase: H9L18_04225.
* beta-D-Glucose <=> beta-D-Glucose 6-phosphate. ATP + beta-D-Glucose <=> ADP + beta-D-Glucose 6-phosphate (R01600, EC 2.7.1.2). Catalysed by glucokinase: H9L18_06765.
* alpha-D-Glucose <=> alpha-D-Glucose 6-phosphate. ATP + alpha-D-Glucose <=> ADP + alpha-D-Glucose 6-phosphate (R01786, EC 2.7.1.2). Catalysed by glucokinase: H9L18_06765.
* D-Glucose 1-phosphate <=> alpha-D-Glucose 6-phosphate (R00959, EC 5.4.2.2). Catalysed by phosphoglucomutase: H9L18_09230.
* Butanal <=> Butanoyl-CoA. Butanal + CoA + NAD+ <=> Butanoyl-CoA + NADH + H+ (R01172, EC 1.2.1.10). Catalysed by acetaldehyde dehydrogenase (acetylating): H9L18_11680; acetaldehyde dehydrogenase / alcohol dehydrogenase: adhE.
* Butanoyl-CoA <=> Crotonoyl-CoA. Butanoyl-CoA + NAD+ <=> Crotonoyl-CoA + NADH + H+ (R01171, EC 1.3.1.44). Catalysed by enoyl-[acyl-carrier protein] reductase / trans-2-enoyl-CoA reductase (NAD+): H9L18_06300.
* Butanoyl-CoA <=> Crotonoyl-CoA. Butanoyl-CoA + FAD <=> FADH2 + Crotonoyl-CoA (R01175, EC 1.3.8.1). Catalysed by butyryl-CoA dehydrogenase: H9L18_13635.
* Benzoyl phosphate <=> Benzoate. Benzoyl phosphate + H2O <=> Benzoate + Orthophosphate (R01421, EC 3.6.1.7). Catalysed by acylphosphatase: H9L18_09205.
* L-Homoserine <=> O-Phospho-L-homoserine. ATP + L-Homoserine <=> ADP + O-Phospho-L-homoserine (R01771, EC 2.7.1.39). Catalysed by homoserine kinase: H9L18_09215.
* O-Phospho-L-homoserine <=> L-Threonine. O-Phospho-L-homoserine + H2O <=> L-Threonine + Orthophosphate (R01466, EC 4.2.3.1). Catalysed by threonine synthase: H9L18_03465.
* L-Homoserine <=> L-Aspartate 4-semialdehyde. L-Homoserine + NAD+ <=> L-Aspartate 4-semialdehyde + NADH + H+ (R01773, EC 1.1.1.3). Catalysed by homoserine dehydrogenase: H9L18_09220.
* L-Homoserine <=> L-Aspartate 4-semialdehyde. L-Homoserine + NADP+ <=> L-Aspartate 4-semialdehyde + NADPH + H+ (R01775, EC 1.1.1.3). Catalysed by homoserine dehydrogenase: H9L18_09220.
* L-Rhamnulose <=> L-Rhamnulose 1-phosphate. ATP + L-Rhamnulose <=> ADP + L-Rhamnulose 1-phosphate (R03014, EC 2.7.1.5). Catalysed by rhamnulokinase: H9L18_11335.
* L-Rhamnulose 1-phosphate <=> (S)-Lactaldehyde + Glycerone phosphate. L-Rhamnulose 1-phosphate <=> Glycerone phosphate + (S)-Lactaldehyde (R02263, EC 4.1.2.19). Catalysed by rhamnulose-1-phosphate aldolase: rhaD (H9L18_11295).
* (S)-Lactate <=> Pyruvate. (S)-Lactate + NAD+ <=> Pyruvate + NADH + H+ (R00703, EC 1.1.1.27). Catalysed by L-lactate dehydrogenase: H9L18_00225, H9L18_04950.
* N-Succinyl-LL-2,6-diaminoheptanedioate <=> LL-2,6-Diaminoheptanedioate. N-Succinyl-LL-2,6-diaminoheptanedioate + H2O <=> Succinate + LL-2,6-Diaminoheptanedioate (R02734, EC 3.5.1.18). Catalysed by succinyl-diaminopimelate desuccinylase: H9L18_11985.
* L-Fucose <=> L-Fuculose (R03163, EC 5.3.1.25, 5.3.1.3). Catalysed by L-fucose/D-arabinose isomerase: H9L18_11310.
* L-Fuculose 1-phosphate <=> (S)-Lactaldehyde + Glycerone phosphate. L-Fuculose 1-phosphate <=> Glycerone phosphate + (S)-Lactaldehyde (R02262, EC 4.1.2.17). Catalysed by L-fuculose-phosphate aldolase: H9L18_00585, H9L18_11340.
* D-Fructose <=> D-Fructose 1-phosphate. Protein N(pi)-phospho-L-histidine + D-Fructose <=> Protein histidine + D-Fructose 1-phosphate (R03232, EC 2.7.1.202). Catalysed by fructose PTS system EIIA component: H9L18_04160; fructose PTS system EIIBC or EIIC component: H9L18_02035, H9L18_04155.
* D-Allose 6-phosphate <=> D-Allulose 6-phosphate (R09030, EC 5.3.1.6). Catalysed by ribose 5-phosphate isomerase B: H9L18_12470.
* 7-Methyl-3-oxo-6-octenoyl-CoA <=> 5-Methylhex-4-enoyl-CoA + Acetyl-CoA. 7-Methyl-3-oxo-6-octenoyl-CoA + CoA <=> 5-Methylhex-4-enoyl-CoA + Acetyl-CoA (R08091, EC 2.3.1.16). Catalysed by acetyl-CoA acyltransferase: H9L18_12170.
* 5-Methyl-3-oxo-4-hexenoyl-CoA <=> 3-Methylcrotonyl-CoA. 5-Methyl-3-oxo-4-hexenoyl-CoA + CoA <=> 3-Methylcrotonyl-CoA + Acetyl-CoA (R08095, EC 2.3.1.16). Catalysed by acetyl-CoA acyltransferase: H9L18_12170.
* 3-Sulfocatechol <=> 2-Hydroxymuconate. 3-Sulfocatechol + Oxygen + H2O <=> 2-Hydroxymuconate + Sulfite (R07795, EC 1.13.11.2). Catalysed by catechol 2,3-dioxygenase: H9L18_04145, H9L18_09810.
* Chloroacetaldehyde <=> Chloroacetic acid. Chloroacetaldehyde + NAD+ + H2O <=> Chloroacetic acid + NADH + H+ (R05286, EC 1.2.1.3). Catalysed by aldehyde dehydrogenase (NAD+): H9L18_05675, H9L18_06680.
* Chloroacetic acid <=> Glycolate. Chloroacetic acid + H2O <=> Glycolate + Hydrochloric acid (R05287, EC 3.8.1.2). Catalysed by 2-haloacid dehalogenase: H9L18_02235.
* trans-3-Chloro-2-propene-1-ol <=> trans-3-Chloroallyl aldehyde. trans-3-Chloro-2-propene-1-ol + NAD+ <=> trans-3-Chloroallyl aldehyde + NADH + H+ (R05233, EC 1.1.1.1). Catalysed by acetaldehyde dehydrogenase / alcohol dehydrogenase: adhE.
* trans-3-Chloroallyl aldehyde <=> trans-3-Chloroacrylic acid. trans-3-Chloroallyl aldehyde + H2O <=> trans-3-Chloroacrylic acid + 2 H+ (R05237, EC 1.2.1.3). Catalysed by aldehyde dehydrogenase (NAD+): H9L18_05675, H9L18_06680.
* cis-3-Chloro-2-propene-1-ol <=> cis-3-Chloroallyl aldehyde. cis-3-Chloro-2-propene-1-ol + NAD+ <=> cis-3-Chloroallyl aldehyde + NADH + H+ (R05234, EC 1.1.1.1). Catalysed by acetaldehyde dehydrogenase / alcohol dehydrogenase: adhE.
* cis-3-Chloroallyl aldehyde <=> cis-3-Chloroacrylic acid. cis-3-Chloroallyl aldehyde + H2O <=> cis-3-Chloroacrylic acid + 2 H+ (R05238, EC 1.2.1.3). Catalysed by aldehyde dehydrogenase (NAD+): H9L18_05675, H9L18_06680.
* 3-Vinylcatechol <=> 2-Hydroxy-6-oxoocta-2,4,7-trienoate. 3-Vinylcatechol + Oxygen <=> 2-Hydroxy-6-oxoocta-2,4,7-trienoate (R05404, EC 1.13.11.2). Catalysed by catechol 2,3-dioxygenase: H9L18_04145, H9L18_09810.
* Benzoylacetyl-CoA <=> Benzoyl-CoA. Benzoylacetyl-CoA + CoA <=> Benzoyl-CoA + Acetyl-CoA (R05506, EC 2.3.1.16). Catalysed by acetyl-CoA acyltransferase: H9L18_12170.
* 4-Chlorocatechol <=> 5-Chloro-2-hydroxymuconic semialdehyde. 4-Chlorocatechol + Oxygen <=> 5-Chloro-2-hydroxymuconic semialdehyde (R05406, EC 1.13.11.2). Catalysed by catechol 2,3-dioxygenase: H9L18_04145, H9L18_09810.
* Lactoyl-CoA <=> (S)-Lactate. Lactoyl-CoA + Acetate <=> (S)-Lactate + Acetyl-CoA (R05508, EC 2.8.3.1). Catalysed by propionate CoA-transferase: H9L18_06305.
* 1-Hydroxymethylnaphthalene <=> 1-Naphthaldehyde. 1-Hydroxymethylnaphthalene + NAD+ <=> 1-Naphthaldehyde + NADH + H+ (R06917, EC 1.1.1.1). Catalysed by acetaldehyde dehydrogenase / alcohol dehydrogenase: adhE.
* (2-Naphthyl)methanol <=> 2-Naphthaldehyde. (2-Naphthyl)methanol + NAD+ <=> 2-Naphthaldehyde + NADH + H+ (R06927, EC 1.1.1.1). Catalysed by acetaldehyde dehydrogenase / alcohol dehydrogenase: adhE.
* 2-Phenylacetamide <=> Phenylacetic acid. 2-Phenylacetamide + H2O <=> Phenylacetic acid + Ammonia (R02540, EC 3.5.1.4). Catalysed by amidase: H9L18_07105, H9L18_12135.
* 3-Hydroxy-5-oxohexanoate <=> 3-Hydroxy-5-oxohexanoyl-CoA. 3-Hydroxy-5-oxohexanoate + Acetyl-CoA <=> 3-Hydroxy-5-oxohexanoyl-CoA + Acetate (R07832, EC 2.8.3.8). Catalysed by acetate CoA/acetoacetate CoA-transferase alpha subunit: H9L18_06280; acetate CoA/acetoacetate CoA-transferase beta subunit: H9L18_06275.
* Benzamide <=> Benzoate. Benzamide + H2O <=> Benzoate + Ammonia (R05590, EC 3.5.1.4). Catalysed by amidase: H9L18_07105, H9L18_12135.
* Methanesulfonic acid <=> Sulfite. Methanesulfonic acid + Reduced FMN + Oxygen <=> FMN + Sulfite + H2O + Formaldehyde (R10206, EC 1.14.14.34, 1.14.14.5). Catalysed by FMN reductase: H9L18_08665.
* 3,24-Dioxocholest-4-en-26-oyl-CoA <=> 3-Oxochol-4-en-24-oyl-CoA. 3,24-Dioxocholest-4-en-26-oyl-CoA + CoA <=> 3-Oxochol-4-en-24-oyl-CoA + Propanoyl-CoA (R13467, EC 2.3.1.16). Catalysed by acetyl-CoA acyltransferase: H9L18_12170.
* 3,22-Dioxochol-4-en-24-oyl-CoA <=> 3-Oxopregnene-20-carboxyl-CoA. 3,22-Dioxochol-4-en-24-oyl-CoA + CoA <=> 3-Oxopregnene-20-carboxyl-CoA + Acetyl-CoA (R13471, EC 2.3.1.16). Catalysed by acetyl-CoA acyltransferase: H9L18_12170.
* 3-[(3aS,4S,5R,7aS)-5-Hydroxy-7a-methyl-1-oxooctahydro-1H-inden-4-yl]-3-oxopropanoyl-CoA <=> (3aS,4S,5R,7aS)-5-Hydroxy-7a-methyl-1-oxooctahydro-1H-indene-4-carboxyl-CoA + Acetyl-CoA. 3-[(3aS,4S,5R,7aS)-5-Hydroxy-7a-methyl-1-oxooctahydro-1H-inden-4-yl]-3-oxopropanoyl-CoA + CoA <=> (3aS,4S,5R,7aS)-5-Hydroxy-7a-methyl-1-oxooctahydro-1H-indene-4-carboxyl-CoA + Acetyl-CoA (R13479, EC 2.3.1.16). Catalysed by acetyl-CoA acyltransferase: H9L18_12170.
* 9-Carboxy-6-methyl-3,7-dioxononanoyl-CoA <=> 7-Carboxy-4-methyl-5-oxoheptanoyl-CoA. 9-Carboxy-6-methyl-3,7-dioxononanoyl-CoA + CoA <=> 7-Carboxy-4-methyl-5-oxoheptanoyl-CoA + Acetyl-CoA (R13483, EC 2.3.1.16). Catalysed by acetyl-CoA acyltransferase: H9L18_12170.

## Other genes on the map
* H9L18_11330: fucose isomerase [K02431; EC 5.1.3.29]

The pathway described above: Microbial metabolism in diverse environments - Vagococcus carniphilus
KEGG pathway vcp01120
Class: Pathway map

## Modules complete in this genome
* Formaldehyde assimilation, ribulose monophosphate pathway (M00345)
* Pentose phosphate pathway (Pentose phosphate cycle) (M00004)
* Pentose phosphate pathway, oxidative phase, glucose-6P => ribulose-5P (M00006)
* Pentose phosphate pathway, non-oxidative phase, fructose-6P => ribose-5P (M00007)
* Ascorbate degradation, ascorbate => D-xylulose-5P (M00550)
* Phosphate acetyltransferase-acetate kinase pathway, acetyl-CoA => acetate (M00579)
* Pentose phosphate pathway, archaea, fructose-6P => ribose-5P (M00580)
